Glycerophospholipid metabolism in Streptococcus agalactiae MRI Z1 204
Subsystem of AGORA2 Streptococcus agalactiae MRI Z1 204, a genome-scale metabolic model of Streptococcus agalactiae MRI Z1 204, version 2.01. It holds 134 reactions and 43 genes.

1. 14-methyl-hexa-decanoyl-ACP[acyl-carrier-protein] transferase, EC 2.3.1.180
   14-methyl-hexa-decanoyl-ACP + Coenzyme A ⇌ acyl carrier protein + fa12coa,Anteiso-C17:0 CoA Anteisoheptadecanoyl-CoA  (cytosol)
   Genes: SAG0117_RS0100570 or WP_001044784.1

2. 2-methylbutanoyl-CoA[acyl-carrier-protein] transferase, EC 2.3.1.180
   2-methylbutanoyl-CoA(4-) + acyl carrier protein ⇌ 2-methylbutanoyl-ACP,2-methylbutyryl-ACP + Coenzyme A  (cytosol)
   Genes: SAG0117_RS0100570 or WP_001044784.1

3. 12-methyl-tetra-decanoyl-ACP[acyl-carrier-protein] transferase, EC 2.3.1.180
   12-methyl-tetra-decanoyl-ACP + Coenzyme A ⇌ acyl carrier protein + fa4coa,Anteiso-C15:0 CoA Anteisopentadecanoyl-CoA  (cytosol)
   Genes: SAG0117_RS0100570 or WP_001044784.1

4. 2-methylpropionyl-CoA[acyl-carrier-protein] transferase, EC 2.3.1.180
   acyl carrier protein + isobutyryl-CoA(4-) ⇌ 2-methylpropionyl-ACP,isobutyryl-ACP + Coenzyme A  (cytosol)
   Genes: WP_001044784.1 or SAG0117_RS0100570

5. 14-methyl-pentadecanoyl-ACP[acyl-carrier-protein] transferase, EC 2.3.1.180
   14-methyl-pentadecanoyl-ACP + Coenzyme A ⇌ acyl carrier protein + fa6coa,Iso-C16:0 CoA Isohexadecanoyl-CoA  (cytosol)
   Genes: WP_001044784.1 or SAG0117_RS0100570

6. 15-methyl-hexa-decanoyl-ACP[acyl-carrier-protein] transferase, EC 2.3.1.180
   15-methyl-hexa-decanoyl-ACP + Coenzyme A ⇌ acyl carrier protein + fa11coa, Iso-C17:0 CoA Isoheptadecanoyl-CoA  (cytosol)
   Genes: SAG0117_RS0100570 or WP_001044784.1

7. 13-methyl-tetra-decanoyl-ACP[acyl-carrier-protein] transferase, EC 2.3.1.180
   13-methyl-tetra-decanoyl-ACP + Coenzyme A ⇌ acyl carrier protein + fa3coa,Iso-C15:0 CoA Isopentadecanoyl-CoA  (cytosol)
   Genes: WP_001044784.1 or SAG0117_RS0100570

8. 12-methyl-tridecanoyl-ACP[acyl-carrier-protein] transferase, EC 2.3.1.180
   12-methyl-tridecanoyl-ACP + Coenzyme A ⇌ acyl carrier protein + fa1coa,Iso-C14:0 CoA Isotetradecanoyl-CoA  (cytosol)
   Genes: SAG0117_RS0100570 or WP_001044784.1

9. 3-methylbutanoyl-CoA[acyl-carrier-protein] transferase, EC 2.3.1.180
   acyl carrier protein + Isovaleryl-CoA ⇌ 3-methylbutanoyl-ACP,isovaleryl-ACP + Coenzyme A  (cytosol)
   Genes: WP_001044784.1 or SAG0117_RS0100570

10. hexadecanoyl-ACP[acyl-carrier-protein] transferase, EC 2.3.1.180
   Coenzyme A + Palmitoyl-ACP (n-C16:0ACP) ⇌ acyl carrier protein + Palmitoyl-CoA (n-C16:0CoA)  (cytosol)
   Genes: WP_001044784.1 or SAG0117_RS0100570

11. stearyl-ACP[acyl-carrier-protein] transferase, EC 2.3.1.180
   Coenzyme A + Octadecanoyl-ACP (n-C18:0ACP) ⇌ acyl carrier protein + Stearoyl-CoA (n-C18:0CoA)  (cytosol)
   Genes: WP_001044784.1 or SAG0117_RS0100570

12. tetradecanoyl-ACP[acyl-carrier-protein] transferase, EC 2.3.1.180
   Coenzyme A + Myristoyl-ACP (n-C14:0ACP) ⇌ acyl carrier protein + Tetradecanoyl-CoA (n-C14:0CoA)  (cytosol)
   Genes: SAG0117_RS0100570 or WP_001044784.1

13. myristoyl-1-acylglycerol-3-phosphate O-acyltransferase, EC 2.3.1.51
   1-tetradecanoyl-sn-glycerol 3-phosphate + Tetradecanoyl-CoA (n-C14:0CoA) → Coenzyme A + 1,2-ditetradecanoyl-sn-glycerol 3-phosphate  (cytosol)
   Genes: SAG0117_RS0104935

14. CDP-diacylglycerol synthetase (n-C14:0), EC 2.7.7.41
   CTP + proton + 1,2-ditetradecanoyl-sn-glycerol 3-phosphate → CDP-1,2-ditetradecanoylglycerol + Diphosphate  (cytosol)
   Genes: QOR44_RS09075 [WP_000664686.1] or SAG0117_RS0102285

15. Phosphatidylglycerol synthase (n-C14:0), EC 2.7.8.5
   CDP-1,2-ditetradecanoylglycerol + Glycerol 3-phosphate → CMP + proton + Phosphatidylglycerophosphate (ditetradecanoyl, n-C14:0)  (cytosol)
   Genes: WP_000976003.1 or SAG0117_RS0107165

16. phosphatidylglycerol phosphate phosphatase (n-C14:0), EC 3.1.3.27
   Water + Phosphatidylglycerophosphate (ditetradecanoyl, n-C14:0) → Phosphatidylglycerol (ditetradecanoyl, n-C14:0) + hydrogenphosphate  (cytosol)
   Genes: SAG0117_RS0110085

17. myristoyl-cardiolipin synthase, EC 2.7.8.-
   2 Phosphatidylglycerol (ditetradecanoyl, n-C14:0) ⇌ cardiolipin (tetratetradecanoyl, n-C14:0) + Glycerol  (cytosol)
   Genes: SAG0117_RS0103600

18. palmitoyl-cardiolipin synthase, EC 2.7.8.-
   2 Phosphatidylglycerol (dihexadecanoyl, n-C16:0) ⇌ cardiolipin (tetrahexadecanoyl, n-C16:0) + Glycerol  (cytosol)
   Genes: SAG0117_RS0103600

19. stearoyl-cardiolipin synthase, EC 2.7.8.-
   2 Phosphatidylglycerol (dioctadecanoyl, n-C18:0) ⇌ cardiolipin (tetraoctadecanoyl, n-C18:0) + Glycerol  (cytosol)
   Genes: SAG0117_RS0103600

20. anteisopentadecanoyl-cardiolipin synthase, EC 2.7.8.-
   2 Phosphatidylglycerol (12-methyl-tetradecanoyl, anteiso-C15) ⇌ cardiolipin (12-methyl-tetradecanoyl, anteiso-C15) + Glycerol  (cytosol)
   Genes: SAG0117_RS0103600

21. anteisoheptadecanoyl-cardiolipin synthase, EC 2.7.8.-
   2 Phosphatidylglycerol (14-methyl-hexadecanoyl, anteiso-C17) ⇌ cardiolipin (14-methyl-hexadecanoyl, anteiso-C17) + Glycerol  (cytosol)
   Genes: SAG0117_RS0103600

22. isotetradecanoyl-cardiolipin synthase, EC 2.7.8.-
   2 Phosphatidylglycerol (12-methyltridecanoyl, iso-C14) ⇌ cardiolipin (12-methyl-tridecanoyl, iso-C14) + Glycerol  (cytosol)
   Genes: SAG0117_RS0103600

23. isopentadecanoyl-cardiolipin synthase, EC 2.7.8.-
   2 Phosphatidylglycerol (13-methyltetradecanoyl, iso-C15) ⇌ cardiolipin (13-methyl-tetradecanoyl, iso-C15) + Glycerol  (cytosol)
   Genes: SAG0117_RS0103600

24. isohexadecanoyl-cardiolipin synthase, EC 2.7.8.-
   2 Phosphatidylglycerol (14-methylpentadecanoyl, iso-C16) ⇌ cardiolipin (14-methyl-pentadecanoyl, iso-C16) + Glycerol  (cytosol)
   Genes: SAG0117_RS0103600

25. isoheptadecanoyl-cardiolipin synthase, EC 2.7.8.-
   2 Phosphatidylglycerol (15-methyl-hexadecanoyl, iso-C17) ⇌ cardiolipin (15-methyl-hexadecanoyl, iso-C17) + Glycerol  (cytosol)
   Genes: SAG0117_RS0103600

26. Glycerol dehydrogenase, EC 1.1.1.6
   Glycerol + Nicotinamide adenine dinucleotide → glycerone + proton + Nicotinamide adenine dinucleotide - reduced  (cytosol)
   Genes: (WP_000862123.1 or SAG0117_RS0102480 or SAG0117_RS0101635 or QOR44_RS09470 [WP_000210838.1]) or (SAG0117_RS0101635 or QOR44_RS09470 [WP_000210838.1] or WP_000862123.1 or SAG0117_RS0102480)

27. Glycerol Kinase, EC 2.7.1.30
   ATP + Glycerol → ADP + Glycerol 3-phosphate + proton  (cytosol)
   Genes: glpK [WP_000093527.1] or SAG0117_RS0102765

28. glycerol-3-phosphate acyltransferase (C12:0), EC 2.3.1.15
   Dodecanoyl-ACP (n-C12:0ACP) + Glycerol 3-phosphate → 1-acyl-sn-glycerol 3-phosphate(2-) + acyl carrier protein  (cytosol)
   Genes: WP_001021319.1 or (SAG0117_RS0102940 and SAG0117_RS0108730)

29. 1-tetradecanoyl-sn-glycerol 3-phosphate O-acyltransferase (n-C12:0), EC 2.3.1.51
   1-acyl-sn-glycerol 3-phosphate(2-) + Dodecanoyl-ACP (n-C12:0ACP) → acyl carrier protein + 1,2-didodecanoyl-sn-glycerol 3-phosphate  (cytosol)
   Genes: SAG0117_RS0104935

30. CDP-diacylglycerol synthetase (n-C12:0), EC 2.7.7.41
   CTP + proton + 1,2-didodecanoyl-sn-glycerol 3-phosphate → CDP-1,2-didodecanoylglycerol + Diphosphate  (cytosol)
   Genes: QOR44_RS09075 [WP_000664686.1] or SAG0117_RS0102285

31. Phosphatidylglycerol synthase (n-C12:0), EC 2.7.8.5
   CDP-1,2-didodecanoylglycerol + Glycerol 3-phosphate → CMP + proton + Phosphatidylglycerophosphate (didodecanoyl, n-C12:0)  (cytosol)
   Genes: SAG0117_RS0107165 or WP_000976003.1

32. phosphatidylglycerol phosphate phosphatase (n-C14:0), EC 3.1.3.27
   Water + Phosphatidylglycerophosphate (didodecanoyl, n-C12:0) → Phosphatidylglycerol (didodecanoyl, n-C12:0) + hydrogenphosphate  (cytosol)
   Genes: SAG0117_RS0110085

33. glycerol-3-phosphate acyltransferase (C14:0), EC 2.3.1.15
   Glycerol 3-phosphate + Myristoyl-ACP (n-C14:0ACP) → 1-tetradecanoyl-sn-glycerol 3-phosphate + acyl carrier protein  (cytosol)
   Genes: WP_001021319.1 or (SAG0117_RS0102940 and SAG0117_RS0108730)

34. 1-tetradecanoyl-sn-glycerol 3-phosphate O-acyltransferase (n-C14:0), EC 2.3.1.51
   1-tetradecanoyl-sn-glycerol 3-phosphate + Myristoyl-ACP (n-C14:0ACP) → acyl carrier protein + 1,2-ditetradecanoyl-sn-glycerol 3-phosphate  (cytosol)
   Genes: SAG0117_RS0104935

35. glycerol-3-phosphate acyltransferase (C14:1), EC 2.3.1.15
   Glycerol 3-phosphate + cis-tetradec-7-enoyl-[acyl-carrier protein] (n-C14:1) → 1-tetradec-7-enoyl-sn-glycerol 3-phosphate + acyl carrier protein  (cytosol)
   Genes: WP_001021319.1 or (SAG0117_RS0102940 and SAG0117_RS0108730)

36. 1-tetradec-7-enoyl-sn-glycerol 3-phosphate O-acyltransferase (n-C14:1), EC 2.3.1.51
   1-tetradec-7-enoyl-sn-glycerol 3-phosphate + cis-tetradec-7-enoyl-[acyl-carrier protein] (n-C14:1) → acyl carrier protein + 1,2-ditetradec-7-enoyl-sn-glycerol 3-phosphate  (cytosol)
   Genes: SAG0117_RS0104935

37. CDP-diacylglycerol synthetase (n-C14:1), EC 2.7.7.41
   CTP + proton + 1,2-ditetradec-7-enoyl-sn-glycerol 3-phosphate → CDP-1,2-ditetradec-7-enoylglycerol + Diphosphate  (cytosol)
   Genes: SAG0117_RS0102285 or QOR44_RS09075 [WP_000664686.1]

38. Phosphatidylglycerol synthase (n-C14:1), EC 2.7.8.5
   CDP-1,2-ditetradec-7-enoylglycerol + Glycerol 3-phosphate → CMP + proton + Phosphatidylglycerophosphate (ditetradec-7-enoyl, n-C14:1)  (cytosol)
   Genes: WP_000976003.1 or SAG0117_RS0107165

39. phosphatidylglycerol phosphate phosphatase (n-C14:1), EC 3.1.3.27
   Water + Phosphatidylglycerophosphate (ditetradec-7-enoyl, n-C14:1) → Phosphatidylglycerol (ditetradec-7-enoyl, n-C14:1) + hydrogenphosphate  (cytosol)
   Genes: SAG0117_RS0110085

40. glycerol-3-phosphate acyltransferase (C16:0), EC 2.3.1.15
   Glycerol 3-phosphate + Palmitoyl-ACP (n-C16:0ACP) → 1-hexadecanoyl-sn-glycerol 3-phosphate + acyl carrier protein  (cytosol)
   Genes: WP_001021319.1 or (SAG0117_RS0108730 and SAG0117_RS0102940)

41. palmitoyl-1-acylglycerol-3-phosphate O-acyltransferase, EC 2.3.1.51
   1-hexadecanoyl-sn-glycerol 3-phosphate + Palmitoyl-CoA (n-C16:0CoA) → Coenzyme A + 1,2-dihexadecanoyl-sn-glycerol 3-phosphate  (cytosol)
   Genes: SAG0117_RS0104935

42. CDP-diacylglycerol synthetase (n-C16:0), EC 2.7.7.41
   CTP + proton + 1,2-dihexadecanoyl-sn-glycerol 3-phosphate → CDP-1,2-dihexadecanoylglycerol + Diphosphate  (cytosol)
   Genes: SAG0117_RS0102285 or QOR44_RS09075 [WP_000664686.1]

43. Phosphatidylglycerol synthase (n-C16:0), EC 2.7.8.5
   CDP-1,2-dihexadecanoylglycerol + Glycerol 3-phosphate → CMP + proton + Phosphatidylglycerophosphate (dihexadecanoyl, n-C16:0)  (cytosol)
   Genes: WP_000976003.1 or SAG0117_RS0107165

44. phosphatidylglycerol phosphate phosphatase (n-C16:0), EC 3.1.3.27
   Water + Phosphatidylglycerophosphate (dihexadecanoyl, n-C16:0) → Phosphatidylglycerol (dihexadecanoyl, n-C16:0) + hydrogenphosphate  (cytosol)
   Genes: SAG0117_RS0110085

45. 1-hexadecanoyl-sn-glycerol 3-phosphate O-acyltransferase (n-C16:0), EC 2.3.1.51
   1-hexadecanoyl-sn-glycerol 3-phosphate + Palmitoyl-ACP (n-C16:0ACP) → acyl carrier protein + 1,2-dihexadecanoyl-sn-glycerol 3-phosphate  (cytosol)
   Genes: SAG0117_RS0104935

46. glycerol-3-phosphate acyltransferase (C16:1), EC 2.3.1.15
   Glycerol 3-phosphate + cis-hexadec-9-enoyl-[acyl-carrier protein] (n-C16:1) → 1-hexadec-9-enoyl-sn-glycerol 3-phosphate + acyl carrier protein  (cytosol)
   Genes: WP_001021319.1 or (SAG0117_RS0108730 and SAG0117_RS0102940)

47. 1-hexadec-7-enoyl-sn-glycerol 3-phosphate O-acyltransferase (n-C16:1), EC 2.3.1.51
   1-hexadec-9-enoyl-sn-glycerol 3-phosphate + cis-hexadec-9-enoyl-[acyl-carrier protein] (n-C16:1) → acyl carrier protein + 1,2-dihexadec-9-enoyl-sn-glycerol 3-phosphate  (cytosol)
   Genes: SAG0117_RS0104935

48. CDP-diacylglycerol synthetase (n-C16:1), EC 2.7.7.41
   CTP + proton + 1,2-dihexadec-9-enoyl-sn-glycerol 3-phosphate → CDP-1,2-dihexadec-9-enoylglycerol + Diphosphate  (cytosol)
   Genes: QOR44_RS09075 [WP_000664686.1] or SAG0117_RS0102285

49. Phosphatidylglycerol synthase (n-C16:1), EC 2.7.8.5
   CDP-1,2-dihexadec-9-enoylglycerol + Glycerol 3-phosphate → CMP + proton + Phosphatidylglycerophosphate (dihexadec-9-enoyl, n-C16:1)  (cytosol)
   Genes: SAG0117_RS0107165 or WP_000976003.1

50. phosphatidylglycerol phosphate phosphatase (n-C16:1), EC 3.1.3.27
   Water + Phosphatidylglycerophosphate (dihexadec-9-enoyl, n-C16:1) → Phosphatidylglycerol (dihexadec-9-enoyl, n-C16:1) + hydrogenphosphate  (cytosol)
   Genes: SAG0117_RS0110085

51. glycerol-3-phosphate acyltransferase (C18:0), EC 2.3.1.15
   Glycerol 3-phosphate + Octadecanoyl-ACP (n-C18:0ACP) → 1-octadecanoyl-sn-glycerol 3-phosphate + acyl carrier protein  (cytosol)
   Genes: WP_001021319.1 or (SAG0117_RS0102940 and SAG0117_RS0108730)

52. stearoyl-1-acylglycerol-3-phosphate O-acyltransferase, EC 2.3.1.51
   1-octadecanoyl-sn-glycerol 3-phosphate + Stearoyl-CoA (n-C18:0CoA) → Coenzyme A + 1,2-dioctadecanoyl-sn-glycerol 3-phosphate  (cytosol)
   Genes: SAG0117_RS0104935

53. CDP-diacylglycerol synthetase (n-C18:0), EC 2.7.7.41
   CTP + proton + 1,2-dioctadecanoyl-sn-glycerol 3-phosphate → CDP-1,2-dioctadecanoylglycerol + Diphosphate  (cytosol)
   Genes: QOR44_RS09075 [WP_000664686.1] or SAG0117_RS0102285

54. Phosphatidylglycerol synthase (n-C18:0), EC 2.7.8.5
   CDP-1,2-dioctadecanoylglycerol + Glycerol 3-phosphate → CMP + proton + Phosphatidylglycerophosphate (dioctadecanoyl, n-C18:0)  (cytosol)
   Genes: WP_000976003.1 or SAG0117_RS0107165

55. phosphatidylglycerol phosphate phosphatase (n-C18:0), EC 3.1.3.27
   Water + Phosphatidylglycerophosphate (dioctadecanoyl, n-C18:0) → Phosphatidylglycerol (dioctadecanoyl, n-C18:0) + hydrogenphosphate  (cytosol)
   Genes: SAG0117_RS0110085

56. Phosphatidylserine syntase (n-C18:0), EC 2.7.8.8
   CDP-1,2-dioctadecanoylglycerol + L-serine → CMP + proton + phosphatidylserine (dioctadecanoyl, n-C18:0)  (cytosol)

57. Phosphatidylserine decarboxylase (n-C18:0), EC 4.1.1.65
   proton + phosphatidylserine (dioctadecanoyl, n-C18:0) → Carbon dioxide + phosphatidylethanolamine (dioctadecanoyl, n-C18:0)  (cytosol)

58. Phosphatidate phosphatase (n-C18:0), EC 3.1.3.4
   Water + 1,2-dioctadecanoyl-sn-glycerol 3-phosphate → 1,2-Diacyl-sn-glycerol (dioctadecanoyl, n-C18:0) + hydrogenphosphate  (cytosol)

59. diacylglycerol kinase (n-C18:0), EC 2.7.1.107
   1,2-Diacyl-sn-glycerol (dioctadecanoyl, n-C18:0) + ATP → ADP + proton + 1,2-dioctadecanoyl-sn-glycerol 3-phosphate  (cytosol)
   Genes: SAG0117_RS0109070 or WP_000177410.1 or WP_000744288.1 or WP_000833762.1

60. 1-octadecanoyl-sn-glycerol 3-phosphate O-acyltransferase (n-C18:0), EC 2.3.1.51
   1-octadecanoyl-sn-glycerol 3-phosphate + Octadecanoyl-ACP (n-C18:0ACP) → acyl carrier protein + 1,2-dioctadecanoyl-sn-glycerol 3-phosphate  (cytosol)
   Genes: SAG0117_RS0104935

61. glycerol-3-phosphate acyltransferase (C18:1), EC 2.3.1.15
   Glycerol 3-phosphate + cis-octadec-11-enoyl-[acyl-carrier protein] (n-C18:1) → 1-octadec-11-enoyl-sn-glycerol 3-phosphate + acyl carrier protein  (cytosol)
   Genes: WP_001021319.1 or (SAG0117_RS0102940 and SAG0117_RS0108730)

62. 1-octadec-7-enoyl-sn-glycerol 3-phosphate O-acyltransferase (n-C18:1), EC 2.3.1.51
   1-octadec-11-enoyl-sn-glycerol 3-phosphate + cis-octadec-11-enoyl-[acyl-carrier protein] (n-C18:1) → acyl carrier protein + 1,2-dioctadec-11-enoyl-sn-glycerol 3-phosphate  (cytosol)
   Genes: SAG0117_RS0104935

63. CDP-diacylglycerol synthetase (n-C18:1), EC 2.7.7.41
   CTP + proton + 1,2-dioctadec-11-enoyl-sn-glycerol 3-phosphate → CDP-1,2-dioctadec-11-enoylglycerol + Diphosphate  (cytosol)
   Genes: SAG0117_RS0102285 or QOR44_RS09075 [WP_000664686.1]

64. Phosphatidylglycerol synthase (n-C18:1), EC 2.7.8.5
   CDP-1,2-dioctadec-11-enoylglycerol + Glycerol 3-phosphate → CMP + proton + Phosphatidylglycerophosphate (dioctadec-11-enoyl, n-C18:1)  (cytosol)
   Genes: SAG0117_RS0107165 or WP_000976003.1

65. phosphatidylglycerol phosphate phosphatase (n-C18:1), EC 3.1.3.27
   Water + Phosphatidylglycerophosphate (dioctadec-11-enoyl, n-C18:1) → Phosphatidylglycerol (dioctadec-11-enoyl, n-C18:1) + hydrogenphosphate  (cytosol)
   Genes: SAG0117_RS0110085

66. anteisopentadecanoyl-glycerol-3-phosphate O-acyltransferase, EC 2.3.1.15
   fa4coa,Anteiso-C15:0 CoA Anteisopentadecanoyl-CoA + Glycerol 3-phosphate + proton → 1-anteisopentadecanoyl-sn-glycerol 3-phosphate (12-methyl-tetradecanoyl, anteiso-C15) + Coenzyme A  (cytosol)
   Genes: WP_001021319.1 or (SAG0117_RS0102940 and SAG0117_RS0108730)

67. anteisopentadecanoyl-1-acylglycerol-3-phosphate O-acyltransferase, EC 2.3.1.51
   1-anteisopentadecanoyl-sn-glycerol 3-phosphate (12-methyl-tetradecanoyl, anteiso-C15) + fa4coa,Anteiso-C15:0 CoA Anteisopentadecanoyl-CoA → Coenzyme A + proton + 1,2-dianteisopentadecanoyl-sn-glycerol 3-phosphate (12-methyl-tetradecanoyl, anteiso-C15)  (cytosol)
   Genes: SAG0117_RS0104935

68. anteisopentadecanoyl-phosphatidate cytidylyltransferase, EC 2.7.7.41
   CTP + proton + 1,2-dianteisopentadecanoyl-sn-glycerol 3-phosphate (12-methyl-tetradecanoyl, anteiso-C15) → CDP-1,2-dianteisopentadecanoylglycerol (12-methyl-tetradecanoyl, anteiso-C15) + Diphosphate  (cytosol)
   Genes: SAG0117_RS0102285 or QOR44_RS09075 [WP_000664686.1]

69. anteisopentadecanoyl-CDPdiacylglycerolsn-glycerol-3-phosphate 3-phosphatidyltransferase, EC 2.7.8.5
   CDP-1,2-dianteisopentadecanoylglycerol (12-methyl-tetradecanoyl, anteiso-C15) + Glycerol 3-phosphate → CMP + proton + Phosphatidylglycerophosphate (12-methyl-tetradecanoyl, anteiso-C15)  (cytosol)
   Genes: SAG0117_RS0107165 or WP_000976003.1

70. anteisopentadecanoyl-Phosphatidylglycerophosphate phosphohydrolase, EC 3.1.3.27
   Water + Phosphatidylglycerophosphate (12-methyl-tetradecanoyl, anteiso-C15) → Phosphatidylglycerol (12-methyl-tetradecanoyl, anteiso-C15) + hydrogenphosphate  (cytosol)
   Genes: SAG0117_RS0110085

71. anteisoheptadecanoyl-glycerol-3-phosphate O-acyltransferase, EC 2.3.1.15
   fa12coa,Anteiso-C17:0 CoA Anteisoheptadecanoyl-CoA + Glycerol 3-phosphate → 1-anteisoheptadecanoyl-sn-glycerol 3-phosphate (14-methyl-hexadecanoyl, anteiso-C17) + Coenzyme A  (cytosol)
   Genes: WP_001021319.1 or (SAG0117_RS0102940 and SAG0117_RS0108730)

72. anteisoheptadecanoyl-1-acylglycerol-3-phosphate O-acyltransferase, EC 2.3.1.51
   1-anteisoheptadecanoyl-sn-glycerol 3-phosphate (14-methyl-hexadecanoyl, anteiso-C17) + fa12coa,Anteiso-C17:0 CoA Anteisoheptadecanoyl-CoA → Coenzyme A + 1,2-dianteisoheptadecanoyl-sn-glycerol 3-phosphate (14-methyl-hexadecanoyl, anteiso-C17)  (cytosol)
   Genes: SAG0117_RS0104935

73. anteisoheptadecanoyl-phosphatidate cytidylyltransferase, EC 2.7.7.41
   CTP + proton + 1,2-dianteisoheptadecanoyl-sn-glycerol 3-phosphate (14-methyl-hexadecanoyl, anteiso-C17) → CDP-1,2-dianteisoheptadecanoylglycerol (14-methyl-hexadecanoyl, anteiso-C17) + Diphosphate  (cytosol)
   Genes: QOR44_RS09075 [WP_000664686.1] or SAG0117_RS0102285

74. anteisoheptadecanoyl-CDPdiacylglycerolsn-glycerol-3-phosphate 3-phosphatidyltransferase, EC 2.7.8.5
   CDP-1,2-dianteisoheptadecanoylglycerol (14-methyl-hexadecanoyl, anteiso-C17) + Glycerol 3-phosphate → CMP + proton + Phosphatidylglycerophosphate (14-methyl-hexadecanoyl, anteiso-C17)  (cytosol)
   Genes: WP_000976003.1 or SAG0117_RS0107165

75. anteisoheptadecanoyl-Phosphatidylglycerophosphate phosphohydrolase, EC 3.1.3.27
   Water + Phosphatidylglycerophosphate (14-methyl-hexadecanoyl, anteiso-C17) → Phosphatidylglycerol (14-methyl-hexadecanoyl, anteiso-C17) + hydrogenphosphate  (cytosol)
   Genes: SAG0117_RS0110085

76. anteisoheptadecanoyl-CDPdiacylglycerol-serine O-phosphatidyltransferase, EC 2.7.8.8
   CDP-1,2-dianteisoheptadecanoylglycerol (14-methyl-hexadecanoyl, anteiso-C17) + L-serine → CMP + proton + Phosphatidylserine (14-methyl-hexadecanoyl, anteiso-C17)  (cytosol)

77. anteisoheptadecanoyl-phosphatidylserine decarboxylase, EC 4.1.1.65
   proton + Phosphatidylserine (14-methyl-hexadecanoyl, anteiso-C17) → Carbon dioxide + Phosphatidylethanolamine (14-methyl-hexadecanoyl, anteiso-C17)  (cytosol)

78. anteisoheptadecanoyl-phosphatidic acid phosphatase, EC 3.1.3.4
   Water + 1,2-dianteisoheptadecanoyl-sn-glycerol 3-phosphate (14-methyl-hexadecanoyl, anteiso-C17) → 1,2-Dianteisoheptadecanoyl-sn-glycerol + hydrogenphosphate  (cytosol)

79. anteisoheptadecanoyl-UDP-glucosyltransferase (monoglucosyl)
   1,2-Dianteisoheptadecanoyl-sn-glycerol + UDPglucose ⇌ proton + Monoglucosyl-1,2 dianteisoheptadecanoylglycerol + UDP  (cytosol)

80. anteisoheptadecanoyl-UDP-glucosyltransferase (diglucosyl)
   Monoglucosyl-1,2 dianteisoheptadecanoylglycerol + UDPglucose ⇌ Diglucosyl-1,2 dianteisoheptadecanoylglycerol + proton + UDP  (cytosol)

81. anteisoheptadecanoyl-Diacylglycerol kinase, EC 2.7.1.107
   1,2-Dianteisoheptadecanoyl-sn-glycerol + ATP → ADP + proton + 1,2-dianteisoheptadecanoyl-sn-glycerol 3-phosphate (14-methyl-hexadecanoyl, anteiso-C17)  (cytosol)
   Genes: SAG0117_RS0109070 or WP_000833762.1 or WP_000177410.1 or WP_000744288.1

82. isotetradecanoyl-glycerol-3-phosphate O-acyltransferase, EC 2.3.1.15
   Glycerol 3-phosphate + proton + fa1coa,Iso-C14:0 CoA Isotetradecanoyl-CoA → 1-isotetradecanoyl-sn-glycerol 3-phosphate (12-methyl-tridecanoyl, iso-C14) + Coenzyme A  (cytosol)
   Genes: WP_001021319.1 or (SAG0117_RS0102940 and SAG0117_RS0108730)

83. isotetradecanoyl-1-acylglycerol-3-phosphate O-acyltransferase, EC 2.3.1.51
   1-isotetradecanoyl-sn-glycerol 3-phosphate (12-methyl-tridecanoyl, iso-C14) + fa1coa,Iso-C14:0 CoA Isotetradecanoyl-CoA → Coenzyme A + proton + 1,2-diisotetradecanoyl-sn-glycerol 3-phosphate (12-methyl-tridecanoyl, iso-C14)  (cytosol)
   Genes: SAG0117_RS0104935

84. isotetradecanoyl-phosphatidate cytidylyltransferase, EC 2.7.7.41
   CTP + proton + 1,2-diisotetradecanoyl-sn-glycerol 3-phosphate (12-methyl-tridecanoyl, iso-C14) → CDP-1,2-diisotetradecanoylglycerol (12-methyl-tridecanoyl, iso-C14) + Diphosphate  (cytosol)
   Genes: SAG0117_RS0102285 or QOR44_RS09075 [WP_000664686.1]

85. isotetradecanoyl-CDPdiacylglycerolsn-glycerol-3-phosphate 3-phosphatidyltransferase, EC 2.7.8.5
   CDP-1,2-diisotetradecanoylglycerol (12-methyl-tridecanoyl, iso-C14) + Glycerol 3-phosphate → CMP + proton + Phosphatidylglycerophosphate (12-methyltridecanoyl, iso-C14)  (cytosol)
   Genes: SAG0117_RS0107165 or WP_000976003.1

86. isotetradecanoyl-Phosphatidylglycerophosphate phosphohydrolase, EC 3.1.3.27
   Water + Phosphatidylglycerophosphate (12-methyltridecanoyl, iso-C14) → Phosphatidylglycerol (12-methyltridecanoyl, iso-C14) + hydrogenphosphate  (cytosol)
   Genes: SAG0117_RS0110085

87. isopentadecanoyl-glycerol-3-phosphate O-acyltransferase, EC 2.3.1.15
   Glycerol 3-phosphate + proton + fa3coa,Iso-C15:0 CoA Isopentadecanoyl-CoA → 1-isopentadecanoyl-sn-glycerol 3-phosphate (13-methyl-tetradecanoyl, iso-C15) + Coenzyme A  (cytosol)
   Genes: WP_001021319.1 or (SAG0117_RS0108730 and SAG0117_RS0102940)

88. isopentadecanoyl-1-acylglycerol-3-phosphate O-acyltransferase, EC 2.3.1.51
   1-isopentadecanoyl-sn-glycerol 3-phosphate (13-methyl-tetradecanoyl, iso-C15) + fa3coa,Iso-C15:0 CoA Isopentadecanoyl-CoA → Coenzyme A + proton + 1,2-diisopentadecanoyl-sn-glycerol 3-phosphate (13-methyl-tetradecanoyl, iso-C15)  (cytosol)
   Genes: SAG0117_RS0104935

89. isopentadecanoyl-phosphatidate cytidylyltransferase, EC 2.7.7.41
   CTP + proton + 1,2-diisopentadecanoyl-sn-glycerol 3-phosphate (13-methyl-tetradecanoyl, iso-C15) → CDP-1,2-diisopentadecanoylglycerol (13-methyl-tetradecanoyl, iso-C15) + Diphosphate  (cytosol)
   Genes: SAG0117_RS0102285 or QOR44_RS09075 [WP_000664686.1]

90. isopentadecanoyl-CDPdiacylglycerolsn-glycerol-3-phosphate 3-phosphatidyltransferase, EC 2.7.8.5
   CDP-1,2-diisopentadecanoylglycerol (13-methyl-tetradecanoyl, iso-C15) + Glycerol 3-phosphate → CMP + proton + Phosphatidylglycerophosphate (13-methyltetradecanoyl, iso-C15)  (cytosol)
   Genes: SAG0117_RS0107165 or WP_000976003.1

91. isopentadecanoyl-Phosphatidylglycerophosphate phosphohydrolase, EC 3.1.3.27
   Water + Phosphatidylglycerophosphate (13-methyltetradecanoyl, iso-C15) → Phosphatidylglycerol (13-methyltetradecanoyl, iso-C15) + hydrogenphosphate  (cytosol)
   Genes: SAG0117_RS0110085

92. isohexadecanoyl-glycerol-3-phosphate O-acyltransferase, EC 2.3.1.15
   Glycerol 3-phosphate + proton + fa6coa,Iso-C16:0 CoA Isohexadecanoyl-CoA → 1-isohexadecanoyl-sn-glycerol 3-phosphate (14-methyl-pentadecanoyl, iso-C16) + Coenzyme A  (cytosol)
   Genes: WP_001021319.1 or (SAG0117_RS0102940 and SAG0117_RS0108730)

93. isohexadecanoyl-1-acylglycerol-3-phosphate O-acyltransferase, EC 2.3.1.51
   1-isohexadecanoyl-sn-glycerol 3-phosphate (14-methyl-pentadecanoyl, iso-C16) + fa6coa,Iso-C16:0 CoA Isohexadecanoyl-CoA → Coenzyme A + proton + 1,2-diisohexadecanoyl-sn-glycerol 3-phosphate (14-methyl-pentadecanoyl, iso-C16)  (cytosol)
   Genes: SAG0117_RS0104935

94. isohexadecanoyl-phosphatidate cytidylyltransferase, EC 2.7.7.41
   CTP + proton + 1,2-diisohexadecanoyl-sn-glycerol 3-phosphate (14-methyl-pentadecanoyl, iso-C16) → CDP-1,2-diisohexadecanoylglycerol (14-methyl-pentadecanoyl, iso-C16) + Diphosphate  (cytosol)
   Genes: QOR44_RS09075 [WP_000664686.1] or SAG0117_RS0102285

95. isohexadecanoyl-CDPdiacylglycerolsn-glycerol-3-phosphate 3-phosphatidyltransferase, EC 2.7.8.5
   CDP-1,2-diisohexadecanoylglycerol (14-methyl-pentadecanoyl, iso-C16) + Glycerol 3-phosphate → CMP + proton + Phosphatidylglycerophosphate (14-methylpentadecanoyl, iso-C16)  (cytosol)
   Genes: SAG0117_RS0107165 or WP_000976003.1

96. isohexadecanoyl-Phosphatidylglycerophosphate phosphohydrolase, EC 3.1.3.27
   Water + Phosphatidylglycerophosphate (14-methylpentadecanoyl, iso-C16) → Phosphatidylglycerol (14-methylpentadecanoyl, iso-C16) + hydrogenphosphate  (cytosol)
   Genes: SAG0117_RS0110085

97. isoheptadecanoyl-glycerol-3-phosphate O-acyltransferase, EC 2.3.1.15
   Glycerol 3-phosphate + fa11coa, Iso-C17:0 CoA Isoheptadecanoyl-CoA → 1-isoheptadecanoyl-sn-glycerol 3-phosphate (15-methyl-hexadecanoyl, iso-C17) + Coenzyme A  (cytosol)
   Genes: WP_001021319.1 or (SAG0117_RS0102940 and SAG0117_RS0108730)

98. isoheptadecanoyl-1-acylglycerol-3-phosphate O-acyltransferase, EC 2.3.1.51
   1-isoheptadecanoyl-sn-glycerol 3-phosphate (15-methyl-hexadecanoyl, iso-C17) + fa11coa, Iso-C17:0 CoA Isoheptadecanoyl-CoA → Coenzyme A + 1,2-diisoheptadecanoyl-sn-glycerol 3-phosphate (15-methyl-hexadecanoyl, iso-C17)  (cytosol)
   Genes: SAG0117_RS0104935

99. isoheptadecanoyl-phosphatidate cytidylyltransferase, EC 2.7.7.41
   CTP + proton + 1,2-diisoheptadecanoyl-sn-glycerol 3-phosphate (15-methyl-hexadecanoyl, iso-C17) → CDP-1,2-diisoheptadecanoylglycerol (15-methyl-hexadecanoyl, iso-C17) + Diphosphate  (cytosol)
   Genes: QOR44_RS09075 [WP_000664686.1] or SAG0117_RS0102285

100. isoheptadecanoyl-CDPdiacylglycerolsn-glycerol-3-phosphate 3-phosphatidyltransferase, EC 2.7.8.5
   CDP-1,2-diisoheptadecanoylglycerol (15-methyl-hexadecanoyl, iso-C17) + Glycerol 3-phosphate → CMP + proton + Phosphatidylglycerophosphate (15-methyl-hexadecanoyl, iso-C17)  (cytosol)
   Genes: WP_000976003.1 or SAG0117_RS0107165

101. isoheptadecanoyl-Phosphatidylglycerophosphate phosphohydrolase, EC 3.1.3.27
   Water + Phosphatidylglycerophosphate (15-methyl-hexadecanoyl, iso-C17) → Phosphatidylglycerol (15-methyl-hexadecanoyl, iso-C17) + hydrogenphosphate  (cytosol)
   Genes: SAG0117_RS0110085

102. isoheptadecanoyl-CDPdiacylglycerol-serine O-phosphatidyltransferase, EC 2.7.8.8
   CDP-1,2-diisoheptadecanoylglycerol (15-methyl-hexadecanoyl, iso-C17) + L-serine → CMP + proton + Phosphatidylserine (15-methyl-hexadecanoyl, iso-C17)  (cytosol)

103. isoheptadecanoyl-phosphatidylserine decarboxylase, EC 4.1.1.65
   proton + Phosphatidylserine (15-methyl-hexadecanoyl, iso-C17) → Carbon dioxide + Phosphatidylethanolamine (15-methyl-hexadecanoyl, iso-C17)  (cytosol)

104. isoheptadecanoyl-phosphatidic acid phosphatase, EC 3.1.3.4
   Water + 1,2-diisoheptadecanoyl-sn-glycerol 3-phosphate (15-methyl-hexadecanoyl, iso-C17) → 1,2-Diisoheptadecanoyl-sn-glycerol + hydrogenphosphate  (cytosol)

105. isoheptadecanoyl-Diacylglycerol kinase, EC 2.7.1.107
   1,2-Diisoheptadecanoyl-sn-glycerol + ATP → ADP + proton + 1,2-diisoheptadecanoyl-sn-glycerol 3-phosphate (15-methyl-hexadecanoyl, iso-C17)  (cytosol)
   Genes: WP_000744288.1 or WP_000177410.1 or WP_000833762.1 or SAG0117_RS0109070

106. glycerol-3-phosphate cytidylyltransferase, EC 2.7.7.39
   CTP + Glycerol 3-phosphate + proton → CDPglycerol + Diphosphate  (cytosol)

107. Glycerol-3-Phosphate Dehydrogenase (NAD), EC 1.1.1.94
   Glycerol 3-phosphate + Nicotinamide adenine dinucleotide ⇌ Dihydroxyacetone phosphate + proton + Nicotinamide adenine dinucleotide - reduced  (cytosol)
   Genes: SAG0117_RS0100265 or SAG0117_RS0100265

108. Alkaline Phosphatase, EC 3.1.3.1
   Dihydroxyacetone phosphate + Water → glycerone + hydrogenphosphate  (cytosol)
   Genes: QOR44_RS06790 [WP_000721261.1]

109. glycerol-3-phosphate dehydrogenase (NADP), EC 1.1.1.94
   Glycerol 3-phosphate + Nicotinamide adenine dinucleotide phosphate → Dihydroxyacetone phosphate + proton + Nicotinamide adenine dinucleotide phosphate - reduced  (cytosol)
   Genes: SAG0117_RS0100265 or SAG0117_RS0100265

110. glycerol-3-phosphate dehydrogenase (ubiquinone-8), EC 1.1.99.5
   Glycerol 3-phosphate + Ubiquinone-8 → Dihydroxyacetone phosphate + Ubiquinol-8  (cytosol)
   Genes: WP_000166109.1

111. glycerol 3 phosphate dehydrogenase FAD, EC 1.1.5.3
   Flavin adenine dinucleotide oxidized + Glycerol 3-phosphate → Dihydroxyacetone phosphate + Flavin adenine dinucleotide reduced  (cytosol)
   Genes: WP_000166109.1

112. glycerol 3 phosphate oxidase, EC 1.1.3.21
   Glycerol 3-phosphate + O2 → Dihydroxyacetone phosphate + Hydrogen peroxide  (cytosol)
   Genes: WP_000396081.1 or SAG0117_RS0102760

113. apolipoprotein N acyl transferase, EC 2.3.1.-
   Acetyl-CoA + Water + 2,3,4,5-Tetrahydrodipicolinate ⇌ N Acetyl L 2 amino 6 oxopimelate + Coenzyme A  (cytosol)
   Genes: 1154841.3.571.peg

114. CTP:D-fructose-6-phosphate 1-phosphotransferase
   CTP + D-Fructose 6-phosphate ⇌ CDP + D-Fructose 1,6-bisphosphate + proton  (cytosol)
   Genes: SAG0117_RS0101010

115. diacylglycerol kinase (n-C12:0), EC 2.7.1.107
   1,2-Diacyl-sn-glycerol (didodecanoyl, n-C12:0) + ATP → ADP + proton + 1,2-didodecanoyl-sn-glycerol 3-phosphate  (cytosol)
   Genes: WP_000833762.1 or WP_000177410.1 or WP_000744288.1 or SAG0117_RS0109070

116. diacylglycerol kinase (n-C14:0), EC 2.7.1.107
   1,2-Diacyl-sn-glycerol (ditetradecanoyl, n-C14:0) + ATP → ADP + proton + 1,2-ditetradecanoyl-sn-glycerol 3-phosphate  (cytosol)
   Genes: WP_000177410.1 or WP_000833762.1 or WP_000744288.1 or SAG0117_RS0109070

117. diacylglycerol kinase (n-C14:1), EC 2.7.1.107
   1,2-Diacyl-sn-glycerol (ditetradec-7-enoyl, n-C14:1) + ATP → ADP + proton + 1,2-ditetradec-7-enoyl-sn-glycerol 3-phosphate  (cytosol)
   Genes: SAG0117_RS0109070 or WP_000177410.1 or WP_000833762.1 or WP_000744288.1

118. diacylglycerol kinase (n-C16:0), EC 2.7.1.107
   1,2-Diacyl-sn-glycerol (dihexadecanoyl, n-C16:0) + ATP → ADP + proton + 1,2-dihexadecanoyl-sn-glycerol 3-phosphate  (cytosol)
   Genes: SAG0117_RS0109070 or WP_000177410.1 or WP_000833762.1 or WP_000744288.1

119. diacylglycerol kinase (n-C16:1), EC 2.7.1.107
   1,2-Diacyl-sn-glycerol (dihexadec-9-enoyl, n-C16:1) + ATP → ADP + proton + 1,2-dihexadec-9-enoyl-sn-glycerol 3-phosphate  (cytosol)
   Genes: SAG0117_RS0109070 or WP_000744288.1 or WP_000177410.1 or WP_000833762.1

120. diacylglycerol kinase (n-C18:1), EC 2.7.1.107
   1,2-Diacyl-sn-glycerol (dioctadec-11-enoyl, n-C18:1) + ATP → ADP + proton + 1,2-dioctadec-11-enoyl-sn-glycerol 3-phosphate  (cytosol)
   Genes: WP_000177410.1 or WP_000744288.1 or WP_000833762.1 or SAG0117_RS0109070

121. Ethanolamine-Phosphate Cytidylyltransferase, EC 2.7.7.14
   (2-Aminoethyl)phosphonate + CTP + proton → CMP-2-aminoethylphosphonate + Diphosphate  (cytosol)
   Genes: SAG0117_RS0109800

122. Glycerophosphodiester Phosphodiesterase (Glycerophosphocholine), EC 3.1.4.2, 3.1.4.46
   sn-Glycero-3-phosphocholine + Water → Choline + Glycerol 3-phosphate + proton  (cytosol)
   Genes: SAG0117_RS0100045 or WP_000942620.1

123. Choline dehydrogenase (NADP)
   Choline + Nicotinamide adenine dinucleotide phosphate ⇌ betaine aldehyde + proton + Nicotinamide adenine dinucleotide phosphate - reduced  (cytosol)
   Genes: QOR44_RS07990 [WP_001200719.1] or SAG0117_RS0103105 or SAG0117_RS0103100

124. Choline Kinase, EC 2.7.1.32
   ATP + Choline → ADP + choline phosphate(1-) + proton  (cytosol)
   Genes: WP_000659719.1 or SAG0117_RS0100795

125. Glycerophosphodiester phosphodiesterase (Glycerophosphoethanolamine), EC 3.1.4.46
   sn-Glycero-3-phosphoethanolamine + Water → Ethanolamine + Glycerol 3-phosphate + proton  (cytosol)
   Genes: SAG0117_RS0100045 or WP_000942620.1

126. Glycerophosphodiester phosphodiesterase (Glycerophosphoglycerol), EC 3.1.4.46
   Glycerophosphoglycerol + Water → Glycerol 3-phosphate + Glycerol + proton  (cytosol)
   Genes: SAG0117_RS0100045 or WP_000942620.1

127. anteisopentadecanoyl-Diacylglycerol kinase, EC 2.7.1.107
   1,2-Dianteisopentadecanoyl-sn-glycerol + ATP → ADP + proton + 1,2-dianteisopentadecanoyl-sn-glycerol 3-phosphate (12-methyl-tetradecanoyl, anteiso-C15)  (cytosol)
   Genes: WP_000177410.1 or WP_000833762.1 or WP_000744288.1 or SAG0117_RS0109070

128. isohexadecanoyl-Diacylglycerol kinase, EC 2.7.1.107
   1,2-Diisohexadecanoyl-sn-glycerol + ATP → ADP + proton + 1,2-diisohexadecanoyl-sn-glycerol 3-phosphate (14-methyl-pentadecanoyl, iso-C16)  (cytosol)
   Genes: SAG0117_RS0109070 or WP_000744288.1 or WP_000177410.1 or WP_000833762.1

129. isopentadecanoyl-Diacylglycerol kinase, EC 2.7.1.107
   1,2-Diisopentadecanoyl-sn-glycerol + ATP → ADP + proton + 1,2-diisopentadecanoyl-sn-glycerol 3-phosphate (13-methyl-tetradecanoyl, iso-C15)  (cytosol)
   Genes: SAG0117_RS0109070 or WP_000744288.1 or WP_000177410.1 or WP_000833762.1

130. isotetradecanoyl-Diacylglycerol kinase, EC 2.7.1.107
   1,2-Diisotetradecanoyl-sn-glycerol + ATP → ADP + proton + 1,2-diisotetradecanoyl-sn-glycerol 3-phosphate (12-methyl-tridecanoyl, iso-C14)  (cytosol)
   Genes: SAG0117_RS0109070 or WP_000833762.1 or WP_000177410.1 or WP_000744288.1

131. Lysolecithin 2,3-acylmutase
   2-Acyl-Sn-Glycero-3-Phosphocholine ⇌ lysophosphatidylcholine  (cytosol)
   Genes: SAG0117_RS0104405 or glmM [WP_000521427.1]

132. CTP:N-methylethanolamine-phosphate cytidylyltransferase
   N-methylethanolaminium phosphate(1-) + CTP + proton ⇌ CDP-N-methylethanolamine + Diphosphate  (cytosol)
   Genes: SAG0117_RS0106570 or WP_001865311.1

133. Phosphoethanolamine Cytidyltransferase, EC 2.7.7.14
   CTP + O-phosphonatoethanaminium(1-) + proton → CDP-ethanolamine(1-) + Diphosphate  (cytosol)
   Genes: SAG0117_RS0109800

134. Alkyl Acylglycerol Phosphoethanolamine Transferase
   1-alkyl 2-acylglycerol + CDP-ethanolamine(1-) + proton → 1-alkyl 2-acylglycerol 3-phosphoethanolamine + CMP + Water  (cytosol)
   Genes: SAG0117_RS0102690 or WP_000480019.1

Genes: SAG0117_RS0100570, WP_001044784.1, SAG0117_RS0104935, SAG0117_RS0102690, WP_000480019.1, QOR44_RS06790, 1154841.3.571.peg, QOR44_RS07990, SAG0117_RS0103105, SAG0117_RS0103100, WP_000659719.1, SAG0117_RS0100795, SAG0117_RS0103600, SAG0117_RS0101010, WP_000833762.1, WP_000177410.1, WP_000744288.1, SAG0117_RS0109070, QOR44_RS09075, SAG0117_RS0102285, SAG0117_RS0109800, WP_001021319.1, SAG0117_RS0102940, SAG0117_RS0108730, SAG0117_RS0100265, WP_000166109.1, WP_000396081.1, SAG0117_RS0102760, WP_000862123.1, SAG0117_RS0102480, SAG0117_RS0101635, QOR44_RS09470, glpK, SAG0117_RS0102765, SAG0117_RS0100045, WP_000942620.1, SAG0117_RS0104405, glmM, SAG0117_RS0106570, WP_001865311.1, SAG0117_RS0110085, SAG0117_RS0107165, WP_000976003.1